Pentose and glucuronate interconversions in Bacteroides salanitronis (strain DSM 18170 / JCM 13567 / BL78)
Subsystem of Path2Models BMID000000141882, a genome-scale metabolic model of Bacteroides salanitronis (strain DSM 18170 / JCM 13567 / BL78). It holds 18 reactions and 25 genes.
The model assigns no subsystems; reactions are grouped by the KEGG pathway of their KEGG reaction, so a group may be only a fragment of its pathway. Arrows are two-way because the pipeline did not curate directions.

- D-xylulose 5-phosphate(2-) <=> D-ribulose 5-phosphate(2-) in the intracellular. D-Ribulose-5-phosphate 3-epimerase (EC 5.1.3.1), encoded by Bacsa_0304 or MetaCyc_GHA0_407_MONOMER.
- L-arabinopyranose <=> L-Ribulose in the intracellular. L-Arabinose aldose-ketose-isomerase (EC 5.3.1.4), encoded by Bacsa_0718.
- H(+) + D-xylulose 5-phosphate(2-) + ADP <=> ATP + D-Xylulose in the intracellular. ATP:D-xylulose 5-phosphotransferase (EC 2.7.1.17), encoded by Bacsa_2994.
- D-xylose <=> D-Xylulose in the intracellular. D-xylose aldose-ketose-isomerase (EC 5.3.1.5), encoded by Bacsa_2995.
- D-glucopyranuronate <=> D-fructuronate in the intracellular. D-glucuronate aldose-ketose-isomerase (EC 5.3.1.12), encoded by Bacsa_0709.
- D-Tagaturonate <=> alpha-D-galacturonate in the intracellular. D-Galacturonate aldose-ketose-isomerase (EC 5.3.1.12), encoded by Bacsa_0709.
- H2O + a pectin <=> methanol + Pectate in the intracellular. Pectin pectylhydrolase (EC 3.1.1.11), encoded by Bacsa_2624.
- 5-dehydro-4-deoxy-D-glucuronate <=> 3-deoxy-D-glycero-hexo-2,5-diulosonate in the intracellular. 5-Dehydro-4-deoxy-D-glucuronate ketol-isomerase (EC 5.3.1.17), encoded by Bacsa_2601 or MetaCyc_GHA0_2741_MONOMER.
- H(+) + NADH(2-) + 3-deoxy-D-glycero-hexo-2,5-diulosonate <=> 2-dehydro-3-deoxy-D-gluconate + NAD(+) in the intracellular. 2-Dehydro-3-deoxy-D-gluconate:NAD+ 5-oxidoreductase (EC 1.1.1.125, 1.1.1.127), encoded by MetaCyc_GHA0_2561_MONOMER.
- H2O + 2-dehydro-3-deoxy-D-gluconate <=> D-mannonate in the intracellular. D-mannonate hydro-lyase (EC 4.2.1.8), encoded by Bacsa_2824 or MetaCyc_GHA0_2976_MONOMER.
- H2O + 2-dehydro-3-deoxy-D-gluconate <=> D-altronate in the intracellular. D-altronate hydro-lyase (2-dehydro-3-deoxy-D-gluconate-forming) (EC 4.2.1.7), encoded by Bacsa_3560 or MetaCyc_GHA0_3743_MONOMER.
- H(+) + NADH(2-) + D-Tagaturonate <=> D-altronate + NAD(+) in the intracellular. D-Altronate:NAD+ 3-oxidoreductase (EC 1.1.1.57, 1.1.1.58), encoded by Bacsa_0708.
- H2O + UDP-D-glucose(2-) + 2 NAD(+) <=> 3 H(+) + 2 NADH(2-) + UDP-alpha-D-glucuronate(3-) in the intracellular. UDP-glucose:NAD+ 6-oxidoreductase (EC 1.1.1.22), encoded by Bacsa_0237 or Bacsa_3452 or MetaCyc_GHA0_339_MONOMER or MetaCyc_GHA0_3625_MONOMER.
- ATP + L-Xylulose <=> ADP + L-Xylulose 1-phosphate in the intracellular. ATP:L-xylulose 1-phosphotransferase (EC 2.7.1.5), encoded by Bacsa_2633.
- H(+) + glycolaldehyde + glycerone phosphate <=> L-Xylulose 1-phosphate in the intracellular. L-xylulose 1-phosphate glycolaldehyde-lyase (glycerone-phosphate-forming) (EC 4.1.2.19), encoded by Bacsa_2636.
- H(+) + L-arabinopyranose + NADPH <=> NADP(+) + L-arabinitol in the intracellular. L-Arabitol:NADP+ 1-oxidoreductase (EC 1.1.1.21), encoded by MetaCyc_GHA0_1056_MONOMER or MetaCyc_GHA0_2056_MONOMER.
- D-xylulose 5-phosphate(2-) <=> L-ribulose 5-phosphate(2-) in the intracellular. L-ribulose-5-phosphate 4-epimerase (EC 5.1.3.4), encoded by MetaCyc_GHA0_826_MONOMER.
- H(+) + diphosphate(3-) + UDP-D-glucose(2-) <=> H(+) + UTP (3-) + alpha-D-glucose 1-phosphate(2-) in the intracellular. UTP:alpha-D-glucose-1-phosphate uridylyltransferase (EC 2.7.7.9), encoded by MetaCyc_GHA0_356_MONOMER.